Pathway: Metabolic pathways - Escherichia coli O157:H7 EDL933 (EHEC) (part 4 of 10)
KEGG pathway ece01100
Organism: Escherichia coli O157:H7 EDL933 (EHEC) (Prokaryotes > Bacteria > Enterobacteria > Escherichia)
The steps and any description are KEGG's general ones. This genome's genes are matched to them by orthology.

## UDP-MurNAc biosynthesis, Fru-6P => UDP-MurNAc (module M00995, complete in this genome)
3) alpha-D-Glucosamine 1-phosphate <=> N-Acetyl-alpha-D-glucosamine 1-phosphate. Acetyl-CoA + alpha-D-Glucosamine 1-phosphate <=> CoA + N-Acetyl-alpha-D-glucosamine 1-phosphate (R05332, EC 2.3.1.157). Catalysed by bifunctional UDP-N-acetylglucosamine pyrophosphorylase / glucosamine-1-phosphate N-acetyltransferase: glmU (Z5228).
4) N-Acetyl-alpha-D-glucosamine 1-phosphate <=> UDP-N-acetyl-alpha-D-glucosamine. UTP + N-Acetyl-alpha-D-glucosamine 1-phosphate <=> Diphosphate + UDP-N-acetyl-alpha-D-glucosamine (R00416, EC 2.7.7.23). Catalysed by bifunctional UDP-N-acetylglucosamine pyrophosphorylase / glucosamine-1-phosphate N-acetyltransferase: glmU.
5) UDP-N-acetyl-alpha-D-glucosamine <=> UDP-N-acetyl-3-(1-carboxyvinyl)-D-glucosamine. Phosphoenolpyruvate + UDP-N-acetyl-alpha-D-glucosamine <=> UDP-N-acetyl-3-(1-carboxyvinyl)-D-glucosamine + Orthophosphate (R00660, EC 2.5.1.7). Catalysed by UDP-N-acetylglucosamine 1-carboxyvinyltransferase: murA (Z4552).
6) UDP-N-acetyl-3-(1-carboxyvinyl)-D-glucosamine <=> UDP-N-acetylmuramate. UDP-N-acetylmuramate + NAD+ <=> UDP-N-acetyl-3-(1-carboxyvinyl)-D-glucosamine + NADH + H+ (R03191, EC 1.3.1.98). Catalysed by UDP-N-acetylmuramate dehydrogenase: murB (Z5543). Alternatively: UDP-N-acetylmuramate + NADP+ <=> UDP-N-acetyl-3-(1-carboxyvinyl)-D-glucosamine + NADPH + H+ (R03192, EC 1.3.1.98). Catalysed by UDP-N-acetylmuramate dehydrogenase: murB.

## Tryptophan biosynthesis, chorismate => tryptophan (module M00023, complete in this genome)
1) Chorismate <=> Anthranilate. Chorismate + Ammonia <=> Anthranilate + Pyruvate + H2O (R00985, EC 4.1.3.27). Catalysed by anthranilate synthase component I: trpE_1 (Z2546); anthranilate synthase/phosphoribosyltransferase: trpD (Z2548). Alternatively: Chorismate + L-Glutamine <=> Anthranilate + Pyruvate + L-Glutamate (R00986, EC 4.1.3.27). Catalysed by anthranilate synthase component I: trpE_1; anthranilate synthase/phosphoribosyltransferase: trpD.
2) Anthranilate <=> N-(5-Phospho-D-ribosyl)anthranilate. N-(5-Phospho-D-ribosyl)anthranilate + Diphosphate <=> Anthranilate + 5-Phospho-alpha-D-ribose 1-diphosphate (R01073, EC 2.4.2.18). Catalysed by anthranilate synthase/phosphoribosyltransferase: trpD.
3) N-(5-Phospho-D-ribosyl)anthranilate <=> 1-(2-Carboxyphenylamino)-1-deoxy-D-ribulose 5-phosphate (R03509, EC 5.3.1.24). Catalysed by indole-3-glycerol phosphate synthase / phosphoribosylanthranilate isomerase: trpC (Z2549).
4) 1-(2-Carboxyphenylamino)-1-deoxy-D-ribulose 5-phosphate <=> Indoleglycerol phosphate. 1-(2-Carboxyphenylamino)-1-deoxy-D-ribulose 5-phosphate <=> Indoleglycerol phosphate + CO2 + H2O (R03508, EC 4.1.1.48). Catalysed by indole-3-glycerol phosphate synthase / phosphoribosylanthranilate isomerase: trpC.
5) Indoleglycerol phosphate <=> L-Tryptophan. L-Serine + Indoleglycerol phosphate <=> L-Tryptophan + D-Glyceraldehyde 3-phosphate + H2O (R02722, EC 4.2.1.20). Catalysed by tryptophan synthase alpha chain: trpA (Z2551); tryptophan synthase beta chain: trpB (Z2550).

## De novo pyrimidine biosynthesis, glutamine (+ PRPP) => UMP (module M00051, complete in this genome)
1) L-Glutamine <=> Carbamoyl phosphate. 2 ATP + L-Glutamine + HCO3- + H2O <=> 2 ADP + Orthophosphate + L-Glutamate + Carbamoyl phosphate (R00575, EC 6.3.5.5). Catalysed by carbamoyl-phosphate synthase large subunit: carB (Z0038); carbamoyl-phosphate synthase small subunit: carA (Z0037).
2) Carbamoyl phosphate <=> N-Carbamoyl-L-aspartate. Carbamoyl phosphate + L-Aspartate <=> Orthophosphate + N-Carbamoyl-L-aspartate (R01397, EC 2.1.3.2). Catalysed by aspartate carbamoyltransferase catalytic subunit: pyrB (Z5856); aspartate carbamoyltransferase regulatory subunit: pyrI (Z5855).
3) N-Carbamoyl-L-aspartate <=> (S)-Dihydroorotate. (S)-Dihydroorotate + H2O <=> N-Carbamoyl-L-aspartate (R01993, EC 3.5.2.3). Catalysed by dihydroorotase: pyrC (Z1699).
4) (S)-Dihydroorotate <=> Orotate. (S)-Dihydroorotate + Quinone <=> Orotate + Hydroquinone (R01868, EC 1.3.5.2). Catalysed by dihydroorotate dehydrogenase: pyrD (Z1294).
5) Orotate + 5-Phospho-alpha-D-ribose 1-diphosphate <=> Orotidine 5'-phosphate. Orotidine 5'-phosphate + Diphosphate <=> Orotate + 5-Phospho-alpha-D-ribose 1-diphosphate (R01870, EC 2.4.2.10). Catalysed by orotate phosphoribosyltransferase: pyrE (Z5066).
6) Orotidine 5'-phosphate <=> UMP. Orotidine 5'-phosphate <=> UMP + CO2 (R00965, EC 4.1.1.23). Catalysed by orotidine-5'-phosphate decarboxylase: pyrF (Z2525).

## Glyoxylate cycle (module M00012, complete in this genome)
1) Acetyl-CoA + Oxaloacetate <=> Citrate. Reaction R00351 (gltA, prpC), as in step 1 of module M00009.
2) Citrate <=> cis-Aconitate. Reaction R01325 (acnB, acnA), as in step 2 of module M00009.
3) cis-Aconitate <=> Isocitrate. Reaction R01900 (acnB, acnA), as in step 2 of module M00009.
4) Isocitrate <=> Glyoxylate. Isocitrate <=> Succinate + Glyoxylate (R00479, EC 4.1.3.1). Catalysed by isocitrate/methylisocitrate lyase: aceA.
5) Acetyl-CoA + Glyoxylate <=> (S)-Malate. (S)-Malate + CoA <=> Acetyl-CoA + H2O + Glyoxylate (R00472, EC 2.3.3.9). Catalysed by malate synthase: aceB (Z5600).
6) (S)-Malate <=> Oxaloacetate. Reaction R00342 (mdh), as in step 10 of module M00009.

## Und-P-alpha-L-Ara4N biosynthesis, UDP-Glc => UDP-L-Ara4FN => Und-P-alpha-L-Ara4N (module M00761, complete in this genome)
1) UDP-glucose <=> UDP-glucuronate. UDP-glucose + H2O + 2 NAD+ <=> UDP-glucuronate + 2 NADH + 2 H+ (R00286, EC 1.1.1.22). Catalysed by UDPglucose 6-dehydrogenase: ugd (Z3190).
2) UDP-glucuronate <=> UDP-L-Ara4O. UDP-glucuronate + NAD+ <=> UDP-L-Ara4O + CO2 + NADH + H+ (R07658, EC 1.1.1.305). Catalysed by UDP-4-amino-4-deoxy-L-arabinose formyltransferase / UDP-glucuronic acid dehydrogenase (UDP-4-keto-hexauronic acid decarboxylating): Z3513.
3) UDP-L-Ara4O <=> UDP-L-Ara4N. UDP-L-Ara4O + L-Glutamate <=> UDP-L-Ara4N + 2-Oxoglutarate (R07659, EC 2.6.1.87). Catalysed by UDP-4-amino-4-deoxy-L-arabinose-oxoglutarate aminotransferase: Z3511.
4) UDP-L-Ara4N <=> UDP-L-Ara4FN. 10-Formyltetrahydrofolate + UDP-L-Ara4N <=> Tetrahydrofolate + UDP-L-Ara4FN (R07660, EC 2.1.2.13). Catalysed by UDP-4-amino-4-deoxy-L-arabinose formyltransferase / UDP-glucuronic acid dehydrogenase (UDP-4-keto-hexauronic acid decarboxylating): Z3513.
5) UDP-L-Ara4FN <=> Undecaprenyl phosphate alpha-L-Ara4FN. UDP-L-Ara4FN + di-trans,poly-cis-Undecaprenyl phosphate <=> Undecaprenyl phosphate alpha-L-Ara4FN + UDP (R07661, EC 2.4.2.53). Catalysed by undecaprenyl-phosphate 4-deoxy-4-formamido-L-arabinose transferase: Z3512.
6) Undecaprenyl phosphate alpha-L-Ara4FN <=> Undecaprenyl phosphate alpha-L-Ara4N. Undecaprenyl phosphate alpha-L-Ara4FN + H2O <=> Undecaprenyl phosphate alpha-L-Ara4N + Formate (R07662, EC 3.5.1.-). Catalysed by undecaprenyl phosphate-alpha-L-ara4FN deformylase: Z3514.

## Pyrimidine deoxyribonucleotide biosynthesis, UDP => dTTP (module M00938, complete in this genome)
1) UDP <=> dUDP. Reaction R02018 (nrdA, nrdE, nrdB, nrdF), as in step 7 of module M00053.
2) dUDP <=> dUTP. Reaction R02331 (ndk), as in step 8 of module M00053.
3) dUTP <=> dUMP. dUTP + H2O <=> dUMP + Diphosphate (R02100, EC 3.6.1.23). Catalysed by dUTP diphosphatase: dut (Z5064).
4) dUMP <=> dTMP. dUMP + 5,10-Methylenetetrahydrofolate <=> Dihydrofolate + dTMP (R02101, EC 2.1.1.45). Catalysed by thymidylate synthase: thyA (Z4144).
5) dTMP <=> dTDP. ATP + dTMP <=> ADP + dTDP (R02094, EC 2.7.4.9). Catalysed by dTMP kinase: tmk (Z1737).
6) dTDP <=> dTTP. ATP + dTDP <=> ADP + dTTP (R02093, EC 2.7.4.6). Catalysed by nucleoside-diphosphate kinase: ndk.

## Adenine ribonucleotide degradation, AMP => Urate (module M00958, complete in this genome)
1) AMP <=> IMP. Reaction R00181. No gene is listed for this step.
2) IMP <=> Inosine. IMP + H2O <=> Inosine + Orthophosphate (R01126, EC 3.1.3.5, 3.1.3.-). Catalysed by 5'-nucleotidase: nagD (Z0822); 5'/3'-nucleotidase: surE (Z4052); 5'-nucleotidase / UDP-sugar diphosphatase: ushA (Z0599); GMP/IMP 5'-nucleotidase: yrfG (Z4753).
3) From the substrate of step 1: AMP <=> Adenosine. AMP + H2O <=> Adenosine + Orthophosphate (R00183, EC 3.1.3.5). Catalysed by 5'-nucleotidase: nagD; 5'/3'-nucleotidase: surE; 5'-nucleotidase / UDP-sugar diphosphatase: ushA.
4) Adenosine <=> Inosine. Adenosine + H2O <=> Inosine + Ammonia (R01560, EC 3.5.4.4). Catalysed by adenosine deaminase: add (Z2628); purine-nucleoside/S-methyl-5'-thioadenosine phosphorylase / adenosine deaminase: yfiH (Z3887).
5) Inosine <=> Hypoxanthine. Inosine + Orthophosphate <=> Hypoxanthine + alpha-D-Ribose 1-phosphate (R01863, EC 2.4.2.1). Catalysed by purine-nucleoside phosphorylase: deoD (Z5986); purine-nucleoside/S-methyl-5'-thioadenosine phosphorylase / adenosine deaminase: yfiH; purine/pyrimidine-nucleoside phosphorylase: yaiE (Z0487).
6) Hypoxanthine <=> Xanthine. Hypoxanthine + NAD+ + H2O <=> Xanthine + NADH + H+ (R01768, EC 1.17.1.4). Catalysed by xanthine dehydrogenase molybdenum-binding subunit: Z4205; xanthine dehydrogenase YagR molybdenum-binding subunit: yagR (Z0350); xanthine dehydrogenase YagS FAD-binding subunit: yagS (Z0351); xanthine dehydrogenase FAD-binding subunit: ygeT (Z4206); xanthine dehydrogenase iron-sulfur-binding subunit: Z4207; xanthine dehydrogenase YagT iron-sulfur-binding subunit: yagT (Z0352).
7) Xanthine <=> Urate. Xanthine + NAD+ + H2O <=> Urate + NADH + H+ (R02103, EC 1.17.1.4). Catalysed by xanthine dehydrogenase molybdenum-binding subunit: Z4205; xanthine dehydrogenase YagR molybdenum-binding subunit: yagR; xanthine dehydrogenase YagS FAD-binding subunit: yagS; xanthine dehydrogenase FAD-binding subunit: ygeT; xanthine dehydrogenase iron-sulfur-binding subunit: Z4207; xanthine dehydrogenase YagT iron-sulfur-binding subunit: yagT.

## Ornithine biosynthesis, glutamate => ornithine (module M00028, complete in this genome)
1) L-Glutamate <=> N-Acetyl-L-glutamate. Acetyl-CoA + L-Glutamate <=> CoA + N-Acetyl-L-glutamate (R00259, EC 2.3.1.1). Catalysed by amino-acid N-acetyltransferase: argA (Z4135).
2) N-Acetyl-L-glutamate <=> N-Acetyl-L-glutamate 5-phosphate. ATP + N-Acetyl-L-glutamate <=> ADP + N-Acetyl-L-glutamate 5-phosphate (R02649, EC 2.7.2.8). Catalysed by acetylglutamate kinase: argB (Z5517).
3) N-Acetyl-L-glutamate 5-phosphate <=> N-Acetyl-L-glutamate 5-semialdehyde. N-Acetyl-L-glutamate 5-semialdehyde + Orthophosphate + NADP+ <=> N-Acetyl-L-glutamate 5-phosphate + NADPH + H+ (R03443, EC 1.2.1.38). Catalysed by N-acetyl-gamma-glutamyl-phosphate reductase: argC (Z5516).
4) N-Acetyl-L-glutamate 5-semialdehyde <=> N-Acetylornithine. N-Acetylornithine + 2-Oxoglutarate <=> N-Acetyl-L-glutamate 5-semialdehyde + L-Glutamate (R02283, EC 2.6.1.11). Catalysed by acetylornithine/N-succinyldiaminopimelate aminotransferase: argD.
5) N-Acetylornithine <=> L-Ornithine. N-Acetylornithine + H2O <=> Acetate + L-Ornithine (R00669, EC 3.5.1.16). Catalysed by acetylornithine deacetylase: argE (Z5515).

## Guanine ribonucleotide biosynthesis, IMP => GDP,GTP (module M00050, complete in this genome)
1) IMP <=> Xanthosine 5'-phosphate. IMP + NAD+ + H2O <=> Xanthosine 5'-phosphate + NADH + H+ (R01130, EC 1.1.1.205). Catalysed by IMP dehydrogenase: guaB (Z3772).
2) Xanthosine 5'-phosphate <=> GMP. ATP + Xanthosine 5'-phosphate + Ammonia <=> AMP + Diphosphate + GMP (R01230, EC 6.3.5.2). Catalysed by GMP synthase (glutamine-hydrolysing): guaA (Z3771). Alternatively: ATP + Xanthosine 5'-phosphate + L-Glutamine + H2O <=> AMP + Diphosphate + GMP + L-Glutamate (R01231, EC 6.3.5.2). Catalysed by GMP synthase (glutamine-hydrolysing): guaA.
3) GMP <=> GDP. ATP + GMP <=> ADP + GDP (R00332, EC 2.7.4.8). Catalysed by guanylate kinase: gmk (Z5074).
4) GDP <=> GTP. ATP + GDP <=> ADP + GTP (R00330, EC 2.7.4.6). Catalysed by nucleoside-diphosphate kinase: ndk.

## Pyrimidine ribonucleotide biosynthesis, UMP => UDP/UTP,CDP/CTP (module M00052, complete in this genome)
1) UMP <=> UDP. ATP + UMP <=> ADP + UDP (R00158, EC 2.7.4.22). Catalysed by uridylate kinase: pyrH (Z0182).
2) UDP <=> UTP. ATP + UDP <=> ADP + UTP (R00156, EC 2.7.4.6). Catalysed by nucleoside-diphosphate kinase: ndk.
3) UTP <=> CTP. ATP + UTP + Ammonia <=> ADP + Orthophosphate + CTP (R00571, EC 6.3.4.2). Catalysed by CTP synthase: pyrG (Z4095). Alternatively: ATP + UTP + L-Glutamine + H2O <=> ADP + Orthophosphate + CTP + L-Glutamate (R00573, EC 6.3.4.2). Catalysed by CTP synthase: pyrG.
4) CTP <=> CDP. ATP + CDP <=> ADP + CTP (R00570, EC 2.7.4.6). Catalysed by nucleoside-diphosphate kinase: ndk.

## GABA biosynthesis, prokaryotes, putrescine => GABA (module M00136, complete in this genome)
1) Putrescine <=> gamma-L-Glutamylputrescine. ATP + L-Glutamate + Putrescine <=> ADP + Orthophosphate + gamma-L-Glutamylputrescine (R07414, EC 6.3.1.11). Catalysed by gamma-glutamylputrescine synthase: Z2491.
2) gamma-L-Glutamylputrescine <=> gamma-Glutamyl-gamma-aminobutyraldehyde. gamma-L-Glutamylputrescine + H2O + Oxygen <=> gamma-Glutamyl-gamma-aminobutyraldehyde + Ammonia + Hydrogen peroxide (R07415, EC 1.4.3.-). Catalysed by gamma-glutamylputrescine oxidase: ordL (Z2487).
3) gamma-Glutamyl-gamma-aminobutyraldehyde <=> 4-(L-gamma-Glutamylamino)butanoate. gamma-Glutamyl-gamma-aminobutyraldehyde + NAD+ + H2O <=> 4-(L-gamma-Glutamylamino)butanoate + NADH + H+ (R07417, EC 1.2.1.99). Catalysed by 4-(gamma-glutamylamino)butanal dehydrogenase: aldH (Z2488). Alternatively: gamma-Glutamyl-gamma-aminobutyraldehyde + NADP+ + H2O <=> 4-(L-gamma-Glutamylamino)butanoate + NADPH + H+ (R07418, EC 1.2.1.99). Catalysed by 4-(gamma-glutamylamino)butanal dehydrogenase: aldH.
4) 4-(L-gamma-Glutamylamino)butanoate <=> 4-Aminobutanoate. 4-(L-gamma-Glutamylamino)butanoate + H2O <=> 4-Aminobutanoate + L-Glutamate (R07419, EC 3.5.1.94). Catalysed by gamma-glutamyl-gamma-aminobutyrate hydrolase: ycjL (Z2490).

## Glucuronate degradation, glucuronate => pyruvate + glyceraldehyde-3P (module M00061, complete in this genome)
1) D-Glucuronate <=> D-Fructuronate (R01482, EC 5.3.1.12). Catalysed by glucuronate isomerase: uxaC (Z4445).
2) D-Fructuronate <=> D-Mannonate. D-Mannonate + NAD+ <=> D-Fructuronate + NADH + H+ (R02454, EC 1.1.1.57). Catalysed by fructuronate reductase: ydfI (Z2155), uxuB (Z5921).
3) D-Mannonate <=> 2-Dehydro-3-deoxy-D-gluconate. D-Mannonate <=> 2-Dehydro-3-deoxy-D-gluconate + H2O (R05606, EC 4.2.1.8). Catalysed by mannonate dehydratase: uxuA (Z5920).
4) 2-Dehydro-3-deoxy-D-gluconate <=> 2-Dehydro-3-deoxy-6-phospho-D-gluconate. ATP + 2-Dehydro-3-deoxy-D-gluconate <=> ADP + 2-Dehydro-3-deoxy-6-phospho-D-gluconate (R01541, EC 2.7.1.45). Catalysed by 2-dehydro-3-deoxygluconokinase: kdgK (Z4940).
5) 2-Dehydro-3-deoxy-6-phospho-D-gluconate <=> Pyruvate + D-Glyceraldehyde 3-phosphate. 2-Dehydro-3-deoxy-6-phospho-D-gluconate <=> D-Glyceraldehyde 3-phosphate + Pyruvate (R05605, EC 4.1.2.14). Catalysed by 2-dehydro-3-deoxyphosphogluconate aldolase / (4S)-4-hydroxy-2-oxoglutarate aldolase: eda (Z2902).

## ADP-LDmanHep biosynthesis, sedoheptulose-7P => ADP-LDmanHep (module M00064, complete in this genome)
1) Sedoheptulose 7-phosphate <=> D-glycero-beta-D-manno-Heptose 7-phosphate (R05645, EC 5.3.1.28). Catalysed by D-sedoheptulose 7-phosphate isomerase: gmhA (Z0280).
2) D-glycero-beta-D-manno-Heptose 7-phosphate <=> D-glycero-beta-D-manno-Heptose 1,7-bisphosphate. ATP + D-glycero-beta-D-manno-Heptose 7-phosphate <=> ADP + D-glycero-beta-D-manno-Heptose 1,7-bisphosphate (R05646, EC 2.7.1.167). Catalysed by D-beta-D-heptose 7-phosphate kinase / D-beta-D-heptose 1-phosphate adenosyltransferase: Z4405.
3) D-glycero-beta-D-manno-Heptose 1,7-bisphosphate <=> D-glycero-beta-D-manno-Heptose 1-phosphate. D-glycero-beta-D-manno-Heptose 1,7-bisphosphate + H2O <=> D-glycero-beta-D-manno-Heptose 1-phosphate + Orthophosphate (R05647, EC 3.1.3.82). Catalysed by D-glycero-D-manno-heptose 1,7-bisphosphate phosphatase: yaeD (Z0212).
4) D-glycero-beta-D-manno-Heptose 1-phosphate <=> ADP-D-glycero-beta-D-manno-heptose. ATP + D-glycero-beta-D-manno-Heptose 1-phosphate <=> Diphosphate + ADP-D-glycero-beta-D-manno-heptose (R05644, EC 2.7.7.70). Catalysed by D-beta-D-heptose 7-phosphate kinase / D-beta-D-heptose 1-phosphate adenosyltransferase: Z4405.
5) ADP-D-glycero-beta-D-manno-heptose <=> ADP-L-glycero-beta-D-manno-heptose (R05176, EC 5.1.3.20). Catalysed by ADP-L-glycero-D-manno-heptose 6-epimerase: rfaD (Z5046).

## NAD biosynthesis, aspartate => quinolinate => NAD (module M00115, complete in this genome)
1) L-Aspartate <=> Iminoaspartate. L-Aspartate + Oxygen <=> Iminoaspartate + Hydrogen peroxide (R00481, EC 1.4.3.16). Catalysed by L-aspartate oxidase: nadB (Z3856).
2) Iminoaspartate <=> Quinolinate. Quinolinate + 2 H2O + Orthophosphate <=> Iminoaspartate + Glycerone phosphate (R04292, EC 2.5.1.72). Catalysed by quinolinate synthase: nadA (Z0919).
3) Quinolinate <=> Nicotinate D-ribonucleotide. Nicotinate D-ribonucleotide + Diphosphate + CO2 <=> Quinolinate + 5-Phospho-alpha-D-ribose 1-diphosphate (R03348, EC 2.4.2.19). Catalysed by nicotinate-nucleotide pyrophosphorylase (carboxylating): nadC (Z0119).
4) Nicotinate D-ribonucleotide <=> Deamino-NAD+. ATP + Nicotinate D-ribonucleotide <=> Diphosphate + Deamino-NAD+ (R03005, EC 2.7.7.1, 2.7.7.18). Catalysed by nicotinate-nucleotide adenylyltransferase: ybeN (Z0786); HTH-type transcriptional regulator, transcriptional repressor of NAD biosynthesis genes: nadR (Z5991).
5) Deamino-NAD+ <=> NAD+. ATP + Deamino-NAD+ + Ammonia <=> AMP + Diphosphate + NAD+ (R00189, EC 6.3.1.5). Catalysed by NAD+ synthase: nadE (Z2770).

## Pantothenate biosynthesis, valine/L-aspartate => pantothenate (module M00119, complete in this genome)
1) L-Valine <=> 3-Methyl-2-oxobutanoic acid. Reaction R01214 (ilvE), as in step 5 of module M00019.
2) 3-Methyl-2-oxobutanoic acid <=> 2-Dehydropantoate. 5,10-Methylenetetrahydrofolate + 3-Methyl-2-oxobutanoic acid + H2O <=> Tetrahydrofolate + 2-Dehydropantoate (R01226, EC 2.1.2.11). Catalysed by 3-methyl-2-oxobutanoate hydroxymethyltransferase: panB (Z0145).
3) 2-Dehydropantoate <=> (R)-Pantoate. (R)-Pantoate + NADP+ <=> 2-Dehydropantoate + NADPH + H+ (R02472, EC 1.1.1.169). Catalysed by 2-dehydropantoate 2-reductase: apbA (Z0528).
4) New starting compound: L-Aspartate <=> beta-Alanine. L-Aspartate <=> beta-Alanine + CO2 (R00489, EC 4.1.1.11, 4.1.1.15). Catalysed by aspartate 1-decarboxylase: panD (Z0142); glutamate decarboxylase: gadB (Z2215), gadA (Z4930).
5) (R)-Pantoate + beta-Alanine <=> Pantothenate. ATP + (R)-Pantoate + beta-Alanine <=> AMP + Diphosphate + Pantothenate (R02473, EC 6.3.2.1). Catalysed by pantoate--beta-alanine ligase: panC (Z0144).

## Coenzyme A biosynthesis, pantothenate => CoA (module M00120, complete in this genome)
1) Pantothenate <=> D-4'-Phosphopantothenate. ATP + Pantothenate <=> ADP + D-4'-Phosphopantothenate (R03018, EC 2.7.1.33). Catalysed by type I pantothenate kinase: coaA (Z5545).
2) D-4'-Phosphopantothenate <=> (R)-4'-Phosphopantothenoyl-L-cysteine. CTP + D-4'-Phosphopantothenate + L-Cysteine <=> CMP + Diphosphate + (R)-4'-Phosphopantothenoyl-L-cysteine (R04231, EC 6.3.2.5). Catalysed by phosphopantothenoylcysteine decarboxylase / phosphopantothenate---cysteine ligase: dfp (Z5063).
3) (R)-4'-Phosphopantothenoyl-L-cysteine <=> Pantetheine 4'-phosphate. (R)-4'-Phosphopantothenoyl-L-cysteine <=> Pantetheine 4'-phosphate + CO2 (R03269, EC 4.1.1.36). Catalysed by phosphopantothenoylcysteine decarboxylase / phosphopantothenate---cysteine ligase: dfp.
4) Pantetheine 4'-phosphate <=> Dephospho-CoA. ATP + Pantetheine 4'-phosphate <=> Diphosphate + Dephospho-CoA (R03035, EC 2.7.7.3). Catalysed by pantetheine-phosphate adenylyltransferase: kdtB (Z5058).
5) Dephospho-CoA <=> CoA. ATP + Dephospho-CoA <=> ADP + CoA (R00130, EC 2.7.1.24). Catalysed by dephospho-CoA kinase: yacE (Z0113).

## Biotin biosynthesis, pimeloyl-ACP/CoA => biotin (module M00123, complete in this genome)
1) Pimeloyl-[acyl-carrier protein] <=> 8-Amino-7-oxononanoate. Pimeloyl-[acyl-carrier protein] + L-Alanine <=> 8-Amino-7-oxononanoate + Acyl-carrier protein + CO2 (R10124, EC 2.3.1.47). Catalysed by 8-amino-7-oxononanoate synthase: bioF (Z0995).
2) New starting compound: Pimeloyl-CoA <=> 8-Amino-7-oxononanoate. Pimeloyl-CoA + L-Alanine <=> 8-Amino-7-oxononanoate + CoA + CO2 (R03210, EC 2.3.1.47). Catalysed by 8-amino-7-oxononanoate synthase: bioF.
3) 8-Amino-7-oxononanoate <=> 7,8-Diaminononanoate. S-Adenosyl-L-methionine + 8-Amino-7-oxononanoate <=> S-Adenosyl-4-methylthio-2-oxobutanoate + 7,8-Diaminononanoate (R03231, EC 2.6.1.62). Catalysed by adenosylmethionine---8-amino-7-oxononanoate aminotransferase: bioA (Z0993).
4) 7,8-Diaminononanoate <=> Dethiobiotin. ATP + 7,8-Diaminononanoate + CO2 <=> ADP + Orthophosphate + Dethiobiotin (R03182, EC 6.3.3.3). Catalysed by dethiobiotin synthetase: bioD (Z0997), Z2585.
5) Dethiobiotin <=> Biotin. Dethiobiotin + Sulfur donor + 2 S-Adenosyl-L-methionine + 2 e- + 2 H+ <=> Biotin + 2 L-Methionine + 2 5'-Deoxyadenosine (R01078, EC 2.8.1.6). Catalysed by biotin synthase: bioB (Z0994).

## Ascorbate degradation, ascorbate => D-xylulose-5P (module M00550, complete in this genome)
1) Ascorbate <=> L-Ascorbate 6-phosphate. Protein N(pi)-phospho-L-histidine + Ascorbate <=> Protein histidine + L-Ascorbate 6-phosphate (R07671, EC 2.7.1.194). Catalysed by ascorbate PTS system EIIA or EIIAB component: ptxA (Z5804); ascorbate PTS system EIIB component: Z1088, sgaB (Z5803); ascorbate PTS system EIIC component: Z1087, sgaT (Z5802).
2) L-Ascorbate 6-phosphate <=> 3-Dehydro-L-gulonate 6-phosphate. L-Ascorbate 6-phosphate + H2O <=> 3-Dehydro-L-gulonate 6-phosphate (R07677, EC 3.1.1.-). Catalysed by L-ascorbate 6-phosphate lactonase: yjfR (Z5801).
3) 3-Dehydro-L-gulonate 6-phosphate <=> L-Xylulose 5-phosphate. 3-Dehydro-L-gulonate 6-phosphate + H+ <=> L-Xylulose 5-phosphate + CO2 (R07125, EC 4.1.1.85). Catalysed by 3-dehydro-L-gulonate-6-phosphate decarboxylase: sgaH (Z5805).
4) L-Xylulose 5-phosphate <=> L-Ribulose 5-phosphate. L-Ribulose 5-phosphate <=> L-Xylulose 5-phosphate (R03244, EC 5.1.3.22). Catalysed by L-ribulose-5-phosphate 3-epimerase: sgaU (Z5806).
5) L-Ribulose 5-phosphate <=> D-Xylulose 5-phosphate (R05850, EC 5.1.3.4). Catalysed by L-ribulose-5-phosphate 4-epimerase: araD (Z0069), sgaE (Z5807).

## Dissimilatory nitrate reduction, nitrate => ammonia (module M00530, complete in this genome)
1) Nitrate <=> Nitrite. Nitrite + Acceptor + H2O <=> Nitrate + Reduced acceptor (R00798, EC 1.7.99.-). Catalysed by nitrate reductase / nitrite oxidoreductase, alpha subunit: narG (Z2001), narZ (Z2244); nitrate reductase / nitrite oxidoreductase, beta subunit: narH (Z2002), narY (Z2245); nitrate reductase gamma subunit: narI (Z2004), narV (Z2247); nitrate reductase (cytochrome): napA (Z3463); nitrate reductase (cytochrome), electron transfer subunit: napB (Z3460). Alternatively: Nitrate + Hydroquinone <=> Nitrite + Quinone + H2O (R09497, EC 1.7.5.1). Catalysed by nitrate reductase / nitrite oxidoreductase, alpha subunit: narG, narZ; nitrate reductase / nitrite oxidoreductase, beta subunit: narH, narY; nitrate reductase gamma subunit: narI, narV. Alternatively: 2 Ferrocytochrome + Nitrate <=> 2 Ferricytochrome + Nitrite + H2O (R03071, EC 1.9.6.1). Catalysed by nitrate reductase (cytochrome): napA.
2) Nitrite <=> Ammonia. Ammonia + 3 NAD+ + 2 H2O <=> Nitrite + 3 NADH + 3 H+ (R00787, EC 1.7.1.15). Catalysed by nitrite reductase (NADH) large subunit: nirB (Z4726); nitrite reductase (NADH) small subunit: nirD (Z4727). Alternatively: Ammonia + 2 H2O + 6 Ferricytochrome c <=> Nitrite + 6 Ferrocytochrome c + 6 H+ (R05712, EC 1.7.2.2). Catalysed by nitrite reductase (cytochrome c-552): nrfA (Z5669).

## Galacturonate degradation, bacteria, galacturonate => pyruvate + glyceraldehyde-3P (module M00631, complete in this genome)
1) D-Galacturonate <=> D-Tagaturonate (R01983, EC 5.3.1.12). Catalysed by glucuronate isomerase: uxaC.
2) D-Tagaturonate <=> D-Altronate. D-Altronate + NAD+ <=> D-Tagaturonate + NADH + H+ (R02555, EC 1.1.1.58). Catalysed by tagaturonate reductase: uxaB (Z2184).
3) D-Altronate <=> 2-Dehydro-3-deoxy-D-gluconate. D-Altronate <=> 2-Dehydro-3-deoxy-D-gluconate + H2O (R01540, EC 4.2.1.7). Catalysed by altronate hydrolase: uxaA (Z4444).
4) 2-Dehydro-3-deoxy-D-gluconate <=> 2-Dehydro-3-deoxy-6-phospho-D-gluconate. Reaction R01541 (kdgK), as in step 4 of module M00061.
5) 2-Dehydro-3-deoxy-6-phospho-D-gluconate <=> Pyruvate + D-Glyceraldehyde 3-phosphate. Reaction R05605 (eda), as in step 5 of module M00061.

## Arginine succinyltransferase pathway, arginine => glutamate (module M00879, complete in this genome)
1) L-Arginine <=> N2-Succinyl-L-arginine. Succinyl-CoA + L-Arginine <=> CoA + N2-Succinyl-L-arginine (R00832, EC 2.3.1.109). Catalysed by arginine N-succinyltransferase: Z2779.
2) N2-Succinyl-L-arginine <=> N2-Succinyl-L-ornithine. N2-Succinyl-L-arginine + 2 H2O <=> N2-Succinyl-L-ornithine + CO2 + 2 Ammonia (R04189, EC 3.5.3.23). Catalysed by succinylarginine dihydrolase: Z2777.
3) N2-Succinyl-L-ornithine <=> N-Succinyl-L-glutamate 5-semialdehyde. N2-Succinyl-L-ornithine + 2-Oxoglutarate <=> N-Succinyl-L-glutamate 5-semialdehyde + L-Glutamate (R04217, EC 2.6.1.81). Catalysed by succinylornithine aminotransferase: cstC (Z2780).
4) N-Succinyl-L-glutamate 5-semialdehyde <=> N-Succinyl-L-glutamate. N-Succinyl-L-glutamate 5-semialdehyde + NAD+ + H2O <=> N-Succinyl-L-glutamate + NADH + H+ (R05049, EC 1.2.1.71). Catalysed by succinylglutamic semialdehyde dehydrogenase: Z2778.
5) N-Succinyl-L-glutamate <=> L-Glutamate. N-Succinyl-L-glutamate + H2O <=> L-Glutamate + Succinate (R00411, EC 3.5.1.96). Catalysed by succinylglutamate desuccinylase: ydjS (Z2776).

## Molybdenum cofactor biosynthesis, GTP => molybdenum cofactor (module M00880, complete in this genome)
1) GTP <=> (8S)-3',8-Cyclo-7,8-dihydroguanosine 5'-triphosphate. GTP + S-Adenosyl-L-methionine + Reduced acceptor <=> (8S)-3',8-Cyclo-7,8-dihydroguanosine 5'-triphosphate + 5'-Deoxyadenosine + L-Methionine + Acceptor (R09394, EC 4.1.99.22). Catalysed by GTP 3',8-cyclase: moaA (Z1000).
2) (8S)-3',8-Cyclo-7,8-dihydroguanosine 5'-triphosphate <=> Precursor Z. (8S)-3',8-Cyclo-7,8-dihydroguanosine 5'-triphosphate + H2O <=> Precursor Z + Diphosphate (R11372, EC 4.6.1.17). Catalysed by cyclic pyranopterin monophosphate synthase: moaC (Z1002).
3) Precursor Z <=> Molybdopterin. Precursor Z + 2 Thiocarboxy-[sulfur-carrier protein] <=> Molybdopterin + 2 Sulfur-carrier protein (R09395, EC 2.8.1.12). Catalysed by molybdopterin synthase catalytic subunit: moaE (Z1004).
4) Molybdopterin <=> Adenylated molybdopterin. ATP + Molybdopterin <=> Diphosphate + Adenylated molybdopterin (R09726, EC 2.7.7.75). Catalysed by molybdopterin adenylyltransferase: moaB (Z1001); molybdopterin adenylyltransferase: mog (Z0009).
5) Adenylated molybdopterin <=> Molybdoenzyme molybdenum cofactor. Adenylated molybdopterin + Molybdate <=> Molybdoenzyme molybdenum cofactor + AMP + H2O (R09735, EC 2.10.1.1). Catalysed by molybdopterin molybdotransferase: moeA (Z1050).

## Pyrimidine degradation, uracil => 3-hydroxypropanoate (module M00939, complete in this genome)
1) Uracil <=> (Z)-3-Ureidoacrylate peracid. Uracil + Reduced FMN + Oxygen <=> (Z)-3-Ureidoacrylate peracid + FMN (R09936, EC 1.14.99.46). Catalysed by pyrimidine oxygenase: Z1511; flavin reductase: Z1506.
2) (Z)-3-Ureidoacrylate peracid <=> (Z)-3-Peroxyaminoacrylate. (Z)-3-Ureidoacrylate peracid + H2O <=> (Z)-3-Peroxyaminoacrylate + Carbamate (R09947, EC 3.5.1.110). Catalysed by ureidoacrylate peracid hydrolase: Z1510.
3) (Z)-3-Peroxyaminoacrylate <=> Aminoacrylate (R09982). Catalysed by aminoacrylate peracid reductase: Z1509.
4) Aminoacrylate <=> 3-Oxopropanoate. Aminoacrylate + H2O <=> 3-Oxopropanoate + Ammonia (R09983, EC 3.5.1.-). Catalysed by aminoacrylate hydrolase: Z1508.
5) 3-Oxopropanoate <=> 3-Hydroxypropanoate. 3-Hydroxypropanoate + NADP+ <=> 3-Oxopropanoate + NADPH + H+ (R09289, EC 1.1.1.-). Catalysed by 3-hydroxypropanoate dehydrogenase: Z1507; 3-hydroxy acid dehydrogenase / malonic semialdehyde reductase: ydfG (Z2158).

## GDP-D-Rha4N biosynthesis, Fru-6P => GDP-D-Rha4N (module M01006, complete in this genome)
1) D-Fructose 6-phosphate <=> D-Mannose 6-phosphate. D-Mannose 6-phosphate <=> D-Fructose 6-phosphate (R00772, EC 5.3.1.8). Catalysed by mannose-6-phosphate isomerase: manA (Z2616).
2) D-Mannose 6-phosphate <=> D-Mannose 1-phosphate (R01818, EC 5.4.2.8). Catalysed by phosphomannomutase: manB (Z3194), cpsG (Z3212).
3) D-Mannose 1-phosphate <=> GDP-mannose. GTP + D-Mannose 1-phosphate <=> Diphosphate + GDP-mannose (R00885, EC 2.7.7.13). Catalysed by mannose-1-phosphate guanylyltransferase: manC (Z3195), cpsB (Z3213).
4) GDP-mannose <=> GDP-4-dehydro-6-deoxy-D-mannose. GDP-mannose <=> GDP-4-dehydro-6-deoxy-D-mannose + H2O (R00888, EC 4.2.1.47). Catalysed by GDPmannose 4,6-dehydratase: Z3198, gmd (Z3217).
5) GDP-4-dehydro-6-deoxy-D-mannose <=> GDP-4-amino-4,6-dideoxy-alpha-D-mannose. GDP-4-amino-4,6-dideoxy-alpha-D-mannose + 2-Oxoglutarate <=> GDP-4-dehydro-6-deoxy-D-mannose + L-Glutamate (R10460, EC 2.6.1.102). Catalysed by perosamine synthetase: per (Z3200).

## GABA (gamma-Aminobutyrate) shunt (module M00027, complete in this genome)
1) L-Glutamate <=> 4-Aminobutanoate. L-Glutamate <=> 4-Aminobutanoate + CO2 (R00261, EC 4.1.1.15). Catalysed by glutamate decarboxylase: gadB, gadA.
